Glyoxylate and dicarboxylate metabolism - Streptococcus agalactiae 09mas018883
KEGG pathway sagm00630
Organism: Streptococcus agalactiae 09mas018883 (Prokaryotes > Bacteria > Bacilli > Streptococcus)
Genes are placed on KEGG's reference pathway by orthology. The organism may not use every step.
Class: Metabolism > Carbohydrate metabolism

## Reactions
* Acetyl-CoA => Acetoacetyl-CoA. 2 Acetyl-CoA <=> CoA + Acetoacetyl-CoA (R00238, EC 2.3.1.9). Catalysed by acetyl-CoA C-acetyltransferase: BSA_5560.
* Glycine => L-Serine. 5,10-Methylenetetrahydrofolate + Glycine + H2O <=> Tetrahydrofolate + L-Serine (R00945, EC 2.1.2.1). Catalysed by glycine hydroxymethyltransferase: BSA_11440.
* Glycine => Ammonia. Glycine + Tetrahydrofolate + NAD+ <=> 5,10-Methylenetetrahydrofolate + Ammonia + CO2 + NADH + H+ (R01221, EC 1.4.1.27). Catalysed by dihydrolipoyl dehydrogenase: BSA_9690.
* L-Glutamate => L-Glutamine. ATP + L-Glutamate + Ammonia <=> ADP + Orthophosphate + L-Glutamine (R00253, EC 6.3.1.2). Catalysed by glutamine synthetase: BSA_18340.
* D-Glycerate => 2-Phospho-D-glycerate. D-Glycerate + ATP <=> 2-Phospho-D-glycerate + ADP (R08572, EC 2.7.1.165). Catalysed by glycerate 2-kinase: BSA_8820.
* 4-Hydroxy-2-oxoglutarate <=> Pyruvate + Glyoxylate (R00470, EC 4.1.3.42). Catalysed by 2-dehydro-3-deoxyphosphogluconate aldolase / (4S)-4-hydroxy-2-oxoglutarate aldolase: BSA_19250, BSA_7900.

## Compounds on the reference map, across all species
Oxygen; CO2; Ammonia; Pyruvate; Acetyl-CoA; L-Glutamate; 2-Oxoglutarate; Hydrogen peroxide; Acetate; Oxaloacetate; Glycine; Succinate; Glyoxylate; L-Aspartate; Formate; L-Glutamine; L-Serine; Succinyl-CoA; Propanoyl-CoA; Glycerone phosphate; Butanoyl-CoA; (S)-Malate; Citrate; Glycolate; Hydroxypyruvate; 3-Phospho-D-glycerate; Oxalate; D-Glycerate; Glycolaldehyde; Isocitrate; Oxalyl-CoA; Acetoacetyl-CoA; cis-Aconitate; meso-Tartaric acid; 2-Phospho-D-glycerate; (S)-Methylmalonyl-CoA; Formyl-CoA; Crotonoyl-CoA; Pentanoyl-CoA; (R,R)-Tartaric acid; Dihydroxyfumarate; 2-Phosphoglycolate; 4-Hydroxy-2-oxoglutarate; 2-Hydroxy-3-oxopropanoate; D-Ribulose 1,5-bisphosphate; (R)-Methylmalonyl-CoA; Ethylene glycol; Mesaconate; 3-Ethylmalate; 3-Oxalomalate; 3-Propylmalate; Formyl phosphate; 2-Hydroxy-3-oxoadipate; 2-Hydroxy-3-oxosuccinate; trans-2,3-Epoxysuccinate; (R)-3-Hydroxybutanoyl-CoA; L-threo-3-Methylaspartate; L-Malyl-CoA; Iminoaspartate; L-erythro-3-Methylmalyl-CoA; 2-Methylfumaryl-CoA; N-Formylderivatives; (2S)-Ethylmalonyl-CoA; (2S)-Methylsuccinyl-CoA; D-erythro-3-Hydroxyaspartate; (2R)-Ethylmalonyl-CoA; D-Ribulose 1-phosphate

## Related pathways
* Glycolysis / Gluconeogenesis; Citrate cycle (TCA cycle); Pentose phosphate pathway; Ascorbate and aldarate metabolism; Fatty acid degradation; Purine metabolism; Alanine, aspartate and glutamate metabolism; Glycine, serine and threonine metabolism; Cysteine and methionine metabolism; Pyruvate metabolism; Carbon fixation by Calvin cycle; Vitamin B6 metabolism; Nitrogen metabolism
